Model Exported from COBRA Toolbox (emilpaulitz/PCM): Lightreactions (part 58 of 70)
Organism: an organism or community that the file does not name
7 reactions and 125 genes.

(continued) ATTanz_1_1G70640 and ATTanz_1_2G14190 and ATTanz_1_2G29960 and ATTanz_1_3G30260 and ATTanz_1_3G46540 and ATTanz_1_4G14150 and AtCg00070 and AtCg00080 and AtCg00220 and AtCg00270 and AtCg00300 and AtCg00550 and AtCg00560 and AtCg00570 and AtCg00580 and AtCg00690 and AtCg00700) or (ATTanz_1_CG10040 and ATTanz_1_CG10540 and ATTanz_1_CG11350 and ATTanz_1_CG11570 and ATTanz_1_1G15490 and ATTanz_1_1G42390 and ATTanz_1_1G59910 and ATTanz_1_1G70640 and ATTanz_1_2G14190 and ATTanz_1_2G29960 and ATTanz_1_3G30260 and ATTanz_1_3G46540 and ATTanz_1_4G14150 and AtCg00070 and AtCg00080 and AtCg00220 and AtCg00270 and AtCg00300 and AtCg00550 and AtCg00560 and AtCg00570 and AtCg00580 and AtCg00690 and AtCg00700) or (ATTanz_1_CG10300 and ATTanz_1_CG10590 and ATTanz_1_CG11030 and ATTanz_1_CG11570 and ATTanz_1_1G15490 and ATTanz_1_1G42390 and ATTanz_1_1G59910 and ATTanz_1_1G70640 and ATTanz_1_2G14190 and ATTanz_1_2G29960 and ATTanz_1_3G30260 and ATTanz_1_3G46540 and ATTanz_1_4G14150 and AtCg00070 and AtCg00080 and AtCg00220 and AtCg00270 and AtCg00300 and AtCg00550 and AtCg00560 and AtCg00570 and AtCg00580 and AtCg00690 and AtCg00700) or (ATTanz_1_CG10190 and ATTanz_1_CG10590 and ATTanz_1_CG11350 and ATTanz_1_CG11360 and ATTanz_1_1G15490 and ATTanz_1_1G42390 and ATTanz_1_1G59910 and ATTanz_1_1G70640 and ATTanz_1_2G14190 and ATTanz_1_2G29960 and ATTanz_1_3G30260 and ATTanz_1_3G46540 and ATTanz_1_4G14150 and AtCg00070 and AtCg00080 and AtCg00220 and AtCg00270 and AtCg00300 and AtCg00550 and AtCg00560 and AtCg00570 and AtCg00580 and AtCg00690 and AtCg00700) or (ATTanz_1_CG10190 and ATTanz_1_CG10590 and ATTanz_1_CG11260 and ATTanz_1_CG11450 and ATTanz_1_1G15490 and ATTanz_1_1G42390 and ATTanz_1_1G59910 and ATTanz_1_1G70640 and ATTanz_1_2G14190 and ATTanz_1_2G29960 and ATTanz_1_3G30260 and ATTanz_1_3G46540 and ATTanz_1_4G14150 and AtCg00070 and AtCg00080 and AtCg00220 and AtCg00270 and AtCg00300 and AtCg00550 and AtCg00560 and AtCg00570 and AtCg00580 and AtCg00690 and AtCg00700) or (ATTanz_1_CG10190 and ATTanz_1_CG10590 and ATTanz_1_CG11250 and ATTanz_1_CG11460 and ATTanz_1_1G15490 and ATTanz_1_1G42390 and ATTanz_1_1G59910 and ATTanz_1_1G70640 and ATTanz_1_2G14190 and ATTanz_1_2G29960 and ATTanz_1_3G30260 and ATTanz_1_3G46540 and ATTanz_1_4G14150 and AtCg00070 and AtCg00080 and AtCg00220 and AtCg00270 and AtCg00300 and AtCg00550 and AtCg00560 and AtCg00570 and AtCg00580 and AtCg00690 and AtCg00700) or (ATTanz_1_CG10040 and ATTanz_1_CG10540 and ATTanz_1_CG11450 and ATTanz_1_CG11460 and ATTanz_1_1G15490 and ATTanz_1_1G42390 and ATTanz_1_1G59910 and ATTanz_1_1G70640 and ATTanz_1_2G14190 and ATTanz_1_2G29960 and ATTanz_1_3G30260 and ATTanz_1_3G46540 and ATTanz_1_4G14150 and AtCg00070 and AtCg00080 and AtCg00220 and AtCg00270 and AtCg00300 and AtCg00550 and AtCg00560 and AtCg00570 and AtCg00580 and AtCg00690 and AtCg00700) or (ATTanz_1_CG10040 and ATTanz_1_CG10430 and ATTanz_1_CG11450 and ATTanz_1_CG11570 and ATTanz_1_1G15490 and ATTanz_1_1G42390 and ATTanz_1_1G59910 and ATTanz_1_1G70640 and ATTanz_1_2G14190 and ATTanz_1_2G29960 and ATTanz_1_3G30260 and ATTanz_1_3G46540 and ATTanz_1_4G14150 and AtCg00070 and AtCg00080 and AtCg00220 and AtCg00270 and AtCg00300 and AtCg00550 and AtCg00560 and AtCg00570 and AtCg00580 and AtCg00690 and AtCg00700) or (ATTanz_1_CG10360 and ATTanz_1_CG10500 and ATTanz_1_CG11260 and ATTanz_1_CG11350 and ATTanz_1_1G15490 and ATTanz_1_1G42390 and ATTanz_1_1G59910 and ATTanz_1_1G70640 and ATTanz_1_2G14190 and ATTanz_1_2G29960 and ATTanz_1_3G30260 and ATTanz_1_3G46540 and ATTanz_1_4G14150 and AtCg00070 and AtCg00080 and AtCg00220 and AtCg00270 and AtCg00300 and AtCg00550 and AtCg00560 and AtCg00570 and AtCg00580 and AtCg00690 and AtCg00700) or (ATTanz_1_CG10360 and ATTanz_1_CG10500 and ATTanz_1_CG11250 and ATTanz_1_CG11360 and ATTanz_1_1G15490 and ATTanz_1_1G42390 and ATTanz_1_1G59910 and ATTanz_1_1G70640 and ATTanz_1_2G14190 and ATTanz_1_2G29960 and ATTanz_1_3G30260 and ATTanz_1_3G46540 and ATTanz_1_4G14150 and AtCg00070 and AtCg00080 and AtCg00220 and AtCg00270 and AtCg00300 and AtCg00550 and AtCg00560 and AtCg00570 and AtCg00580 and AtCg00690 and AtCg00700) or (ATTanz_1_CG10360 and ATTanz_1_CG10500 and ATTanz_1_CG11160 and ATTanz_1_CG11450 and ATTanz_1_1G15490 and ATTanz_1_1G42390 and ATTanz_1_1G59910 and ATTanz_1_1G70640 and ATTanz_1_2G14190 and ATTanz_1_2G29960 and ATTanz_1_3G30260 and ATTanz_1_3G46540 and ATTanz_1_4G14150 and AtCg00070 and AtCg00080 and AtCg00220 and AtCg00270 and AtCg00300 and AtCg00550 and AtCg00560 and AtCg00570 and AtCg00580 and AtCg00690 and AtCg00700) or (ATTanz_1_CG10360 and ATTanz_1_CG10500 and ATTanz_1_CG11150 and ATTanz_1_CG11460 and ATTanz_1_1G15490 and ATTanz_1_1G42390 and ATTanz_1_1G59910 and ATTanz_1_1G70640 and ATTanz_1_2G14190 and ATTanz_1_2G29960 and ATTanz_1_3G30260 and ATTanz_1_3G46540 and ATTanz_1_4G14150 and AtCg00070 and AtCg00080 and AtCg00220 and AtCg00270 and AtCg00300 and AtCg00550 and AtCg00560 and AtCg00570 and AtCg00580 and AtCg00690 and AtCg00700) or (ATTanz_1_CG10110 and ATTanz_1_CG10540 and ATTanz_1_CG11250 and ATTanz_1_CG11570 and ATTanz_1_1G15490 and ATTanz_1_1G42390 and ATTanz_1_1G59910 and ATTanz_1_1G70640 and ATTanz_1_2G14190 and ATTanz_1_2G29960 and ATTanz_1_3G30260 and ATTanz_1_3G46540 and ATTanz_1_4G14150 and AtCg00070 and AtCg00080 and AtCg00220 and AtCg00270 and AtCg00300 and AtCg00550 and AtCg00560 and AtCg00570 and AtCg00580 and AtCg00690 and AtCg00700) or (ATTanz_1_CG10360 and ATTanz_1_CG10590 and ATTanz_1_CG11250 and ATTanz_1_CG11260 and ATTanz_1_1G15490 and ATTanz_1_1G42390 and ATTanz_1_1G59910 and ATTanz_1_1G70640 and ATTanz_1_2G14190 and ATTanz_1_2G29960 and ATTanz_1_3G30260 and ATTanz_1_3G46540 and ATTanz_1_4G14150 and AtCg00070 and AtCg00080 and AtCg00220 and AtCg00270 and AtCg00300 and AtCg00550 and AtCg00560 and AtCg00570 and AtCg00580 and AtCg00690 and AtCg00700) or (ATTanz_1_CG10360 and ATTanz_1_CG10590 and ATTanz_1_CG11160 and ATTanz_1_CG11350 and ATTanz_1_1G15490 and ATTanz_1_1G42390 and ATTanz_1_1G59910 and ATTanz_1_1G70640 and ATTanz_1_2G14190 and ATTanz_1_2G29960 and ATTanz_1_3G30260 and ATTanz_1_3G46540 and ATTanz_1_4G14150 and AtCg00070 and AtCg00080 and AtCg00220 and AtCg00270 and AtCg00300 and AtCg00550 and AtCg00560 and AtCg00570 and AtCg00580 and AtCg00690 and AtCg00700) or (ATTanz_1_CG10360 and ATTanz_1_CG10590 and ATTanz_1_CG11150 and ATTanz_1_CG11360 and ATTanz_1_1G15490 and ATTanz_1_1G42390 and ATTanz_1_1G59910 and ATTanz_1_1G70640 and ATTanz_1_2G14190 and ATTanz_1_2G29960 and ATTanz_1_3G30260 and ATTanz_1_3G46540 and ATTanz_1_4G14150 and AtCg00070 and AtCg00080 and AtCg00220 and AtCg00270 and AtCg00300 and AtCg00550 and AtCg00560 and AtCg00570 and AtCg00580 and AtCg00690 and AtCg00700) or (ATTanz_1_CG10360 and ATTanz_1_CG10500 and ATTanz_1_CG11030 and ATTanz_1_CG11570 and ATTanz_1_1G15490 and ATTanz_1_1G42390 and ATTanz_1_1G59910 and ATTanz_1_1G70640 and ATTanz_1_2G14190 and ATTanz_1_2G29960 and ATTanz_1_3G30260 and ATTanz_1_3G46540 and ATTanz_1_4G14150 and AtCg00070 and AtCg00080 and AtCg00220 and AtCg00270 and AtCg00300 and AtCg00550 and AtCg00560 and AtCg00570 and AtCg00580 and AtCg00690 and AtCg00700) or (ATTanz_1_CG10110 and ATTanz_1_CG10540 and ATTanz_1_CG11360 and ATTanz_1_CG11450 and ATTanz_1_1G15490 and ATTanz_1_1G42390 and ATTanz_1_1G59910 and ATTanz_1_1G70640 and ATTanz_1_2G14190 and ATTanz_1_2G29960 and ATTanz_1_3G30260 and ATTanz_1_3G46540 and ATTanz_1_4G14150 and AtCg00070 and AtCg00080 and AtCg00220 and AtCg00270 and AtCg00300 and AtCg00550 and AtCg00560 and AtCg00570 and AtCg00580 and AtCg00690 and AtCg00700) or (ATTanz_1_CG10110 and ATTanz_1_CG10540 and ATTanz_1_CG11350 and ATTanz_1_CG11460 and ATTanz_1_1G15490 and ATTanz_1_1G42390 and ATTanz_1_1G59910 and ATTanz_1_1G70640 and ATTanz_1_2G14190 and ATTanz_1_2G29960 and ATTanz_1_3G30260 and ATTanz_1_3G46540 and ATTanz_1_4G14150 and AtCg00070 and AtCg00080 and AtCg00220 and AtCg00270 and AtCg00300 and AtCg00550 and AtCg00560 and AtCg00570 and AtCg00580 and AtCg00690 and AtCg00700) or (ATTanz_1_CG10110 and ATTanz_1_CG10430 and ATTanz_1_CG11350 and ATTanz_1_CG11570 and ATTanz_1_1G15490 and ATTanz_1_1G42390 and ATTanz_1_1G59910 and ATTanz_1_1G70640 and ATTanz_1_2G14190 and ATTanz_1_2G29960 and ATTanz_1_3G30260 and ATTanz_1_3G46540 and ATTanz_1_4G14150 and AtCg00070 and AtCg00080 and AtCg00220 and AtCg00270 and AtCg00300 and AtCg00550 and AtCg00560 and AtCg00570 and AtCg00580 and AtCg00690 and AtCg00700) or (ATTanz_1_CG10040 and ATTanz_1_CG10500 and ATTanz_1_CG11350 and ATTanz_1_CG11570 and ATTanz_1_1G15490 and ATTanz_1_1G42390 and ATTanz_1_1G59910 and ATTanz_1_1G70640 and ATTanz_1_2G14190 and ATTanz_1_2G29960 and ATTanz_1_3G30260 and ATTanz_1_3G46540 and ATTanz_1_4G14150 and AtCg00070 and AtCg00080 and AtCg00220 and AtCg00270 and AtCg00300 and AtCg00550 and AtCg00560 and AtCg00570 and AtCg00580 and AtCg00690 and AtCg00700) or (ATTanz_1_CG10360 and ATTanz_1_CG10590 and ATTanz_1_CG10930 and ATTanz_1_CG11570 and ATTanz_1_1G15490 and ATTanz_1_1G42390 and ATTanz_1_1G59910 and ATTanz_1_1G70640 and ATTanz_1_2G14190 and ATTanz_1_2G29960 and ATTanz_1_3G30260 and ATTanz_1_3G46540 and ATTanz_1_4G14150 and AtCg00070 and AtCg00080 and AtCg00220 and AtCg00270 and AtCg00300 and AtCg00550 and AtCg00560 and AtCg00570 and AtCg00580 and AtCg00690 and AtCg00700) or (ATTanz_1_CG10300 and ATTanz_1_CG10540 and ATTanz_1_CG11260 and ATTanz_1_CG11350 and ATTanz_1_1G15490 and ATTanz_1_1G42390 and ATTanz_1_1G59910 and ATTanz_1_1G70640 and ATTanz_1_2G14190 and ATTanz_1_2G29960 and ATTanz_1_3G30260 and ATTanz_1_3G46540 and ATTanz_1_4G14150 and AtCg00070 and AtCg00080 and AtCg00220 and AtCg00270 and AtCg00300 and AtCg00550 and AtCg00560 and AtCg00570 and AtCg00580 and AtCg00690 and AtCg00700) or (ATTanz_1_CG10300 and ATTanz_1_CG10540 and ATTanz_1_CG11250 and ATTanz_1_CG11360 and ATTanz_1_1G15490 and ATTanz_1_1G42390 and ATTanz_1_1G59910 and ATTanz_1_1G70640 and ATTanz_1_2G14190 and ATTanz_1_2G29960 and ATTanz_1_3G30260 and ATTanz_1_3G46540 and ATTanz_1_4G14150 and AtCg00070 and AtCg00080 and AtCg00220 and AtCg00270 and AtCg00300 and AtCg00550 and AtCg00560 and AtCg00570 and AtCg00580 and AtCg00690 and AtCg00700) or (ATTanz_1_CG10300 and ATTanz_1_CG10540 and ATTanz_1_CG11160 and ATTanz_1_CG11450 and ATTanz_1_1G15490 and ATTanz_1_1G42390 and ATTanz_1_1G59910 and ATTanz_1_1G70640 and ATTanz_1_2G14190 and ATTanz_1_2G29960 and ATTanz_1_3G30260 and ATTanz_1_3G46540 and ATTanz_1_4G14150 and AtCg00070 and AtCg00080 and AtCg00220 and AtCg00270 and AtCg00300 and AtCg00550 and AtCg00560 and AtCg00570 and AtCg00580 and AtCg00690 and AtCg00700) or (ATTanz_1_CG10300 and ATTanz_1_CG10540 and ATTanz_1_CG11150 and ATTanz_1_CG11460 and ATTanz_1_1G15490 and ATTanz_1_1G42390 and ATTanz_1_1G59910 and ATTanz_1_1G70640 and ATTanz_1_2G14190 and ATTanz_1_2G29960 and ATTanz_1_3G30260 and ATTanz_1_3G46540 and ATTanz_1_4G14150 and AtCg00070 and AtCg00080 and AtCg00220 and AtCg00270 and AtCg00300 and AtCg00550 and AtCg00560 and AtCg00570 and AtCg00580 and AtCg00690 and AtCg00700) or (ATTanz_1_CG10300 and ATTanz_1_CG10430 and ATTanz_1_CG11150 and ATTanz_1_CG11570 and ATTanz_1_1G15490 and ATTanz_1_1G42390 and ATTanz_1_1G59910 and ATTanz_1_1G70640 and ATTanz_1_2G14190 and ATTanz_1_2G29960 and ATTanz_1_3G30260 and ATTanz_1_3G46540 and ATTanz_1_4G14150 and AtCg00070 and AtCg00080 and AtCg00220 and AtCg00270 and AtCg00300 and AtCg00550 and AtCg00560 and AtCg00570 and AtCg00580 and AtCg00690 and AtCg00700) or (ATTanz_1_CG10190 and ATTanz_1_CG10540 and ATTanz_1_CG11150 and ATTanz_1_CG11570 and ATTanz_1_1G15490 and ATTanz_1_1G42390 and ATTanz_1_1G59910 and ATTanz_1_1G70640 and ATTanz_1_2G14190 and ATTanz_1_2G29960 and ATTanz_1_3G30260 and ATTanz_1_3G46540 and ATTanz_1_4G14150 and AtCg00070 and AtCg00080 and AtCg00220 and AtCg00270 and AtCg00300 and AtCg00550 and AtCg00560 and AtCg00570 and AtCg00580 and AtCg00690 and AtCg00700) or (ATTanz_1_CG10110 and ATTanz_1_CG10430 and ATTanz_1_CG11450 and ATTanz_1_CG11460 and ATTanz_1_1G15490 and ATTanz_1_1G42390 and ATTanz_1_1G59910 and ATTanz_1_1G70640 and ATTanz_1_2G14190 and ATTanz_1_2G29960 and ATTanz_1_3G30260 and ATTanz_1_3G46540 and ATTanz_1_4G14150 and AtCg00070 and AtCg00080 and AtCg00220 and AtCg00270 and AtCg00300 and AtCg00550 and AtCg00560 and AtCg00570 and AtCg00580 and AtCg00690 and AtCg00700) or (ATTanz_1_CG10040 and ATTanz_1_CG10590 and ATTanz_1_CG11250 and ATTanz_1_CG11570 and ATTanz_1_1G15490 and ATTanz_1_1G42390 and ATTanz_1_1G59910 and ATTanz_1_1G70640 and ATTanz_1_2G14190 and ATTanz_1_2G29960 and ATTanz_1_3G30260 and ATTanz_1_3G46540 and ATTanz_1_4G14150 and AtCg00070 and AtCg00080 and AtCg00220 and AtCg00270 and AtCg00300 and AtCg00550 and AtCg00560 and AtCg00570 and AtCg00580 and AtCg00690 and AtCg00700) or (ATTanz_1_CG10040 and ATTanz_1_CG10500 and ATTanz_1_CG11450 and ATTanz_1_CG11460 and ATTanz_1_1G15490 and ATTanz_1_1G42390 and ATTanz_1_1G59910 and ATTanz_1_1G70640 and ATTanz_1_2G14190 and ATTanz_1_2G29960 and ATTanz_1_3G30260 and ATTanz_1_3G46540 and ATTanz_1_4G14150 and AtCg00070 and AtCg00080 and AtCg00220 and AtCg00270 and AtCg00300 and AtCg00550 and AtCg00560 and AtCg00570 and AtCg00580 and AtCg00690 and AtCg00700) or (ATTanz_1_CG10360 and ATTanz_1_CG10590 and ATTanz_1_CG11040 and ATTanz_1_CG11450 and ATTanz_1_1G15490 and ATTanz_1_1G42390 and ATTanz_1_1G59910 and ATTanz_1_1G70640 and ATTanz_1_2G14190 and ATTanz_1_2G29960 and ATTanz_1_3G30260 and ATTanz_1_3G46540 and ATTanz_1_4G14150 and AtCg00070 and AtCg00080 and AtCg00220 and AtCg00270 and AtCg00300 and AtCg00550 and AtCg00560 and AtCg00570 and AtCg00580 and AtCg00690 and AtCg00700) or (ATTanz_1_CG10360 and ATTanz_1_CG10590 and ATTanz_1_CG11030 and ATTanz_1_CG11460 and ATTanz_1_1G15490 and ATTanz_1_1G42390 and ATTanz_1_1G59910 and ATTanz_1_1G70640 and ATTanz_1_2G14190 and ATTanz_1_2G29960 and ATTanz_1_3G30260 and ATTanz_1_3G46540 and ATTanz_1_4G14150 and AtCg00070 and AtCg00080 and AtCg00220 and AtCg00270 and AtCg00300 and AtCg00550 and AtCg00560 and AtCg00570 and AtCg00580 and AtCg00690 and AtCg00700) or (ATTanz_1_CG10300 and ATTanz_1_CG10540 and ATTanz_1_CG11030 and ATTanz_1_CG11570 and ATTanz_1_1G15490 and ATTanz_1_1G42390 and ATTanz_1_1G59910 and ATTanz_1_1G70640 and ATTanz_1_2G14190 and ATTanz_1_2G29960 and ATTanz_1_3G30260 and ATTanz_1_3G46540 and ATTanz_1_4G14150 and AtCg00070 and AtCg00080 and AtCg00220 and AtCg00270 and AtCg00300 and AtCg00550 and AtCg00560 and AtCg00570 and AtCg00580 and AtCg00690 and AtCg00700) or (ATTanz_1_CG10300 and ATTanz_1_CG10430 and ATTanz_1_CG11350 and ATTanz_1_CG11360 and ATTanz_1_1G15490 and ATTanz_1_1G42390 and ATTanz_1_1G59910 and ATTanz_1_1G70640 and ATTanz_1_2G14190 and ATTanz_1_2G29960 and ATTanz_1_3G30260 and ATTanz_1_3G46540 and ATTanz_1_4G14150 and AtCg00070 and AtCg00080 and AtCg00220 and AtCg00270 and AtCg00300 and AtCg00550 and AtCg00560 and AtCg00570 and AtCg00580 and AtCg00690 and AtCg00700) or (ATTanz_1_CG10300 and ATTanz_1_CG10430 and ATTanz_1_CG11260 and ATTanz_1_CG11450 and ATTanz_1_1G15490 and ATTanz_1_1G42390 and ATTanz_1_1G59910 and ATTanz_1_1G70640 and ATTanz_1_2G14190 and ATTanz_1_2G29960 and ATTanz_1_3G30260 and ATTanz_1_3G46540 and ATTanz_1_4G14150 and AtCg00070 and AtCg00080 and AtCg00220 and AtCg00270 and AtCg00300 and AtCg00550 and AtCg00560 and AtCg00570 and AtCg00580 and AtCg00690 and AtCg00700) or (ATTanz_1_CG10300 and ATTanz_1_CG10430 and ATTanz_1_CG11250 and ATTanz_1_CG11460 and ATTanz_1_1G15490 and ATTanz_1_1G42390 and ATTanz_1_1G59910 and ATTanz_1_1G70640 and ATTanz_1_2G14190 and ATTanz_1_2G29960 and ATTanz_1_3G30260 and ATTanz_1_3G46540 and ATTanz_1_4G14150 and AtCg00070 and AtCg00080 and AtCg00220 and AtCg00270 and AtCg00300 and AtCg00550 and AtCg00560 and AtCg00570 and AtCg00580 and AtCg00690 and AtCg00700) or (ATTanz_1_CG10190 and ATTanz_1_CG10540 and ATTanz_1_CG11350 and ATTanz_1_CG11360 and ATTanz_1_1G15490 and ATTanz_1_1G42390 and ATTanz_1_1G59910 and ATTanz_1_1G70640 and ATTanz_1_2G14190 and ATTanz_1_2G29960 and ATTanz_1_3G30260 and ATTanz_1_3G46540 and ATTanz_1_4G14150 and AtCg00070 and AtCg00080 and AtCg00220 and AtCg00270 and AtCg00300 and AtCg00550 and AtCg00560 and AtCg00570 and AtCg00580 and AtCg00690 and AtCg00700) or (ATTanz_1_CG10190 and ATTanz_1_CG10540 and ATTanz_1_CG11260 and ATTanz_1_CG11450 and ATTanz_1_1G15490 and ATTanz_1_1G42390 and ATTanz_1_1G59910 and ATTanz_1_1G70640 and ATTanz_1_2G14190 and ATTanz_1_2G29960 and ATTanz_1_3G30260 and ATTanz_1_3G46540 and ATTanz_1_4G14150 and AtCg00070 and AtCg00080 and AtCg00220 and AtCg00270 and AtCg00300 and AtCg00550 and AtCg00560 and AtCg00570 and AtCg00580 and AtCg00690 and AtCg00700) or (ATTanz_1_CG10190 and ATTanz_1_CG10540 and ATTanz_1_CG11250 and ATTanz_1_CG11460 and ATTanz_1_1G15490 and ATTanz_1_1G42390 and ATTanz_1_1G59910 and ATTanz_1_1G70640 and ATTanz_1_2G14190 and ATTanz_1_2G29960 and ATTanz_1_3G30260 and ATTanz_1_3G46540 and ATTanz_1_4G14150 and AtCg00070 and AtCg00080 and AtCg00220 and AtCg00270 and AtCg00300 and AtCg00550 and AtCg00560 and AtCg00570 and AtCg00580 and AtCg00690 and AtCg00700) or (ATTanz_1_CG10190 and ATTanz_1_CG10430 and ATTanz_1_CG11250 and ATTanz_1_CG11570 and ATTanz_1_1G15490 and ATTanz_1_1G42390 and ATTanz_1_1G59910 and ATTanz_1_1G70640 and ATTanz_1_2G14190 and ATTanz_1_2G29960 and ATTanz_1_3G30260 and ATTanz_1_3G46540 and ATTanz_1_4G14150 and AtCg00070 and AtCg00080 and AtCg00220 and AtCg00270 and AtCg00300 and AtCg00550 and AtCg00560 and AtCg00570 and AtCg00580 and AtCg00690 and AtCg00700) or (ATTanz_1_CG10040 and ATTanz_1_CG10590 and ATTanz_1_CG11360 and ATTanz_1_CG11450 and ATTanz_1_1G15490 and ATTanz_1_1G42390 and ATTanz_1_1G59910 and ATTanz_1_1G70640 and ATTanz_1_2G14190 and ATTanz_1_2G29960 and ATTanz_1_3G30260 and ATTanz_1_3G46540 and ATTanz_1_4G14150 and AtCg00070 and AtCg00080 and AtCg00220 and AtCg00270 and AtCg00300 and AtCg00550 and AtCg00560 and AtCg00570 and AtCg00580 and AtCg00690 and AtCg00700) or (ATTanz_1_CG10040 and ATTanz_1_CG10590 and ATTanz_1_CG11350 and ATTanz_1_CG11460 and ATTanz_1_1G15490 and ATTanz_1_1G42390 and ATTanz_1_1G59910 and ATTanz_1_1G70640 and ATTanz_1_2G14190 and ATTanz_1_2G29960 and ATTanz_1_3G30260 and ATTanz_1_3G46540 and ATTanz_1_4G14150 and AtCg00070 and AtCg00080 and AtCg00220 and AtCg00270 and AtCg00300 and AtCg00550 and AtCg00560 and AtCg00570 and AtCg00580 and AtCg00690 and AtCg00700) or (ATTanz_1_CG10190 and ATTanz_1_CG10430 and ATTanz_1_CG11360 and ATTanz_1_CG11450 and ATTanz_1_1G15490 and ATTanz_1_1G42390 and ATTanz_1_1G59910 and ATTanz_1_1G70640 and ATTanz_1_2G14190 and ATTanz_1_2G29960 and ATTanz_1_3G30260 and ATTanz_1_3G46540 and ATTanz_1_4G14150 and AtCg00070 and AtCg00080 and AtCg00220 and AtCg00270 and AtCg00300 and AtCg00550 and AtCg00560 and AtCg00570 and AtCg00580 and AtCg00690 and AtCg00700) or (ATTanz_1_CG10190 and ATTanz_1_CG10430 and ATTanz_1_CG11350 and ATTanz_1_CG11460 and ATTanz_1_1G15490 and ATTanz_1_1G42390 and ATTanz_1_1G59910 and ATTanz_1_1G70640 and ATTanz_1_2G14190 and ATTanz_1_2G29960 and ATTanz_1_3G30260 and ATTanz_1_3G46540 and ATTanz_1_4G14150 and AtCg00070 and AtCg00080 and AtCg00220 and AtCg00270 and AtCg00300 and AtCg00550 and AtCg00560 and AtCg00570 and AtCg00580 and AtCg00690 and AtCg00700) or (ATTanz_1_CG10110 and ATTanz_1_CG10500 and ATTanz_1_CG11250 and ATTanz_1_CG11570 and ATTanz_1_1G15490 and ATTanz_1_1G42390 and ATTanz_1_1G59910 and ATTanz_1_1G70640 and ATTanz_1_2G14190 and ATTanz_1_2G29960 and ATTanz_1_3G30260 and ATTanz_1_3G46540 and ATTanz_1_4G14150 and AtCg00070 and AtCg00080 and AtCg00220 and AtCg00270 and AtCg00300 and AtCg00550 and AtCg00560 and AtCg00570 and AtCg00580 and AtCg00690 and AtCg00700) or (ATTanz_1_CG10110 and ATTanz_1_CG10590 and ATTanz_1_CG11150 and ATTanz_1_CG11570 and ATTanz_1_1G15490 and ATTanz_1_1G42390 and ATTanz_1_1G59910 and ATTanz_1_1G70640 and ATTanz_1_2G14190 and ATTanz_1_2G29960 and ATTanz_1_3G30260 and ATTanz_1_3G46540 and ATTanz_1_4G14150 and AtCg00070 and AtCg00080 and AtCg00220 and AtCg00270 and AtCg00300 and AtCg00550 and AtCg00560 and AtCg00570 and AtCg00580 and AtCg00690 and AtCg00700) or (ATTanz_1_CG10110 and ATTanz_1_CG10500 and ATTanz_1_CG11360 and ATTanz_1_CG11450 and ATTanz_1_1G15490 and ATTanz_1_1G42390 and ATTanz_1_1G59910 and ATTanz_1_1G70640 and ATTanz_1_2G14190 and ATTanz_1_2G29960 and ATTanz_1_3G30260 and ATTanz_1_3G46540 and ATTanz_1_4G14150 and AtCg00070 and AtCg00080 and AtCg00220 and AtCg00270 and AtCg00300 and AtCg00550 and AtCg00560 and AtCg00570 and AtCg00580 and AtCg00690 and AtCg00700) or (ATTanz_1_CG10110 and ATTanz_1_CG10500 and ATTanz_1_CG11350 and ATTanz_1_CG11460 and ATTanz_1_1G15490 and ATTanz_1_1G42390 and ATTanz_1_1G59910 and ATTanz_1_1G70640 and ATTanz_1_2G14190 and ATTanz_1_2G29960 and ATTanz_1_3G30260 and ATTanz_1_3G46540 and ATTanz_1_4G14150 and AtCg00070 and AtCg00080 and AtCg00220 and AtCg00270 and AtCg00300 and AtCg00550 and AtCg00560 and AtCg00570 and AtCg00580 and AtCg00690 and AtCg00700) or (ATTanz_1_CG10360 and ATTanz_1_CG10540 and ATTanz_1_CG11250 and ATTanz_1_CG11260 and ATTanz_1_1G15490 and ATTanz_1_1G42390 and ATTanz_1_1G59910 and ATTanz_1_1G70640 and ATTanz_1_2G14190 and ATTanz_1_2G29960 and ATTanz_1_3G30260 and ATTanz_1_3G46540 and ATTanz_1_4G14150 and AtCg00070 and AtCg00080 and AtCg00220 and AtCg00270 and AtCg00300 and AtCg00550 and AtCg00560 and AtCg00570 and AtCg00580 and AtCg00690 and AtCg00700) or (ATTanz_1_CG10360 and ATTanz_1_CG10540 and ATTanz_1_CG11160 and ATTanz_1_CG11350 and ATTanz_1_1G15490 and ATTanz_1_1G42390 and ATTanz_1_1G59910 and ATTanz_1_1G70640 and ATTanz_1_2G14190 and ATTanz_1_2G29960 and ATTanz_1_3G30260 and ATTanz_1_3G46540 and ATTanz_1_4G14150 and AtCg00070 and AtCg00080 and AtCg00220 and AtCg00270 and AtCg00300 and AtCg00550 and AtCg00560 and AtCg00570 and AtCg00580 and AtCg00690 and AtCg00700) or (ATTanz_1_CG10360 and ATTanz_1_CG10540 and ATTanz_1_CG11150 and ATTanz_1_CG11360 and ATTanz_1_1G15490 and ATTanz_1_1G42390 and ATTanz_1_1G59910 and ATTanz_1_1G70640 and ATTanz_1_2G14190 and ATTanz_1_2G29960 and ATTanz_1_3G30260 and ATTanz_1_3G46540 and ATTanz_1_4G14150 and AtCg00070 and AtCg00080 and AtCg00220 and AtCg00270 and AtCg00300 and AtCg00550 and AtCg00560 and AtCg00570 and AtCg00580 and AtCg00690 and AtCg00700) or (ATTanz_1_CG10300 and ATTanz_1_CG10500 and ATTanz_1_CG11260 and ATTanz_1_CG11350 and ATTanz_1_1G15490 and ATTanz_1_1G42390 and ATTanz_1_1G59910 and ATTanz_1_1G70640 and ATTanz_1_2G14190 and ATTanz_1_2G29960 and ATTanz_1_3G30260 and ATTanz_1_3G46540 and ATTanz_1_4G14150 and AtCg00070 and AtCg00080 and AtCg00220 and AtCg00270 and AtCg00300 and AtCg00550 and AtCg00560 and AtCg00570 and AtCg00580 and AtCg00690 and AtCg00700) or (ATTanz_1_CG10300 and ATTanz_1_CG10500 and ATTanz_1_CG11250 and ATTanz_1_CG11360 and ATTanz_1_1G15490 and ATTanz_1_1G42390 and ATTanz_1_1G59910 and ATTanz_1_1G70640 and ATTanz_1_2G14190 and ATTanz_1_2G29960 and ATTanz_1_3G30260 and ATTanz_1_3G46540 and ATTanz_1_4G14150 and AtCg00070 and AtCg00080 and AtCg00220 and AtCg00270 and AtCg00300 and AtCg00550 and AtCg00560 and AtCg00570 and AtCg00580 and AtCg00690 and AtCg00700) or (ATTanz_1_CG10300 and ATTanz_1_CG10500 and ATTanz_1_CG11160 and ATTanz_1_CG11450 and ATTanz_1_1G15490 and ATTanz_1_1G42390 and ATTanz_1_1G59910 and ATTanz_1_1G70640 and ATTanz_1_2G14190 and ATTanz_1_2G29960 and ATTanz_1_3G30260 and ATTanz_1_3G46540 and ATTanz_1_4G14150 and AtCg00070 and AtCg00080 and AtCg00220 and AtCg00270 and AtCg00300 and AtCg00550 and AtCg00560 and AtCg00570 and AtCg00580 and AtCg00690 and AtCg00700) or (ATTanz_1_CG10300 and ATTanz_1_CG10500 and ATTanz_1_CG11150 and ATTanz_1_CG11460 and ATTanz_1_1G15490 and ATTanz_1_1G42390 and ATTanz_1_1G59910 and ATTanz_1_1G70640 and ATTanz_1_2G14190 and ATTanz_1_2G29960 and ATTanz_1_3G30260 and ATTanz_1_3G46540 and ATTanz_1_4G14150 and AtCg00070 and AtCg00080 and AtCg00220 and AtCg00270 and AtCg00300 and AtCg00550 and AtCg00560 and AtCg00570 and AtCg00580 and AtCg00690 and AtCg00700) or (ATTanz_1_CG10190 and ATTanz_1_CG10500 and ATTanz_1_CG11150 and ATTanz_1_CG11570 and ATTanz_1_1G15490 and ATTanz_1_1G42390 and ATTanz_1_1G59910 and ATTanz_1_1G70640 and ATTanz_1_2G14190 and ATTanz_1_2G29960 and ATTanz_1_3G30260 and ATTanz_1_3G46540 and ATTanz_1_4G14150 and AtCg00070 and AtCg00080 and AtCg00220 and AtCg00270 and AtCg00300 and AtCg00550 and AtCg00560 and AtCg00570 and AtCg00580 and AtCg00690 and AtCg00700) or (ATTanz_1_CG10110 and ATTanz_1_CG10590 and ATTanz_1_CG11350 and ATTanz_1_CG11360 and ATTanz_1_1G15490 and ATTanz_1_1G42390 and ATTanz_1_1G59910 and ATTanz_1_1G70640 and ATTanz_1_2G14190 and ATTanz_1_2G29960 and ATTanz_1_3G30260 and ATTanz_1_3G46540 and ATTanz_1_4G14150 and AtCg00070 and AtCg00080 and AtCg00220 and AtCg00270 and AtCg00300 and AtCg00550 and AtCg00560 and AtCg00570 and AtCg00580 and AtCg00690 and AtCg00700) or (ATTanz_1_CG10110 and ATTanz_1_CG10590 and ATTanz_1_CG11260 and ATTanz_1_CG11450 and ATTanz_1_1G15490 and ATTanz_1_1G42390 and ATTanz_1_1G59910 and ATTanz_1_1G70640 and ATTanz_1_2G14190 and ATTanz_1_2G29960 and ATTanz_1_3G30260 and ATTanz_1_3G46540 and ATTanz_1_4G14150 and AtCg00070 and AtCg00080 and AtCg00220 and AtCg00270 and AtCg00300 and AtCg00550 and AtCg00560 and AtCg00570 and AtCg00580 and AtCg00690 and AtCg00700) or (ATTanz_1_CG10110 and ATTanz_1_CG10590 and ATTanz_1_CG11250 and ATTanz_1_CG11460 and ATTanz_1_1G15490 and ATTanz_1_1G42390 and ATTanz_1_1G59910 and ATTanz_1_1G70640 and ATTanz_1_2G14190 and ATTanz_1_2G29960 and ATTanz_1_3G30260 and ATTanz_1_3G46540 and ATTanz_1_4G14150 and AtCg00070 and AtCg00080 and AtCg00220 and AtCg00270 and AtCg00300 and AtCg00550 and AtCg00560 and AtCg00570 and AtCg00580 and AtCg00690 and AtCg00700) or (ATTanz_1_CG10360 and ATTanz_1_CG10540 and ATTanz_1_CG10930 and ATTanz_1_CG11570 and ATTanz_1_1G15490 and ATTanz_1_1G42390 and ATTanz_1_1G59910 and ATTanz_1_1G70640 and ATTanz_1_2G14190 and ATTanz_1_2G29960 and ATTanz_1_3G30260 and ATTanz_1_3G46540 and ATTanz_1_4G14150 and AtCg00070 and AtCg00080 and AtCg00220 and AtCg00270 and AtCg00300 and AtCg00550 and AtCg00560 and AtCg00570 and AtCg00580 and AtCg00690 and AtCg00700) or (ATTanz_1_CG10360 and ATTanz_1_CG10430 and ATTanz_1_CG11260 and ATTanz_1_CG11350 and ATTanz_1_1G15490 and ATTanz_1_1G42390 and ATTanz_1_1G59910 and ATTanz_1_1G70640 and ATTanz_1_2G14190 and ATTanz_1_2G29960 and ATTanz_1_3G30260 and ATTanz_1_3G46540 and ATTanz_1_4G14150 and AtCg00070 and AtCg00080 and AtCg00220 and AtCg00270 and AtCg00300 and AtCg00550 and AtCg00560 and AtCg00570 and AtCg00580 and AtCg00690 and AtCg00700) or (ATTanz_1_CG10360 and ATTanz_1_CG10430 and ATTanz_1_CG11250 and ATTanz_1_CG11360 and ATTanz_1_1G15490 and ATTanz_1_1G42390 and ATTanz_1_1G59910 and ATTanz_1_1G70640 and ATTanz_1_2G14190 and ATTanz_1_2G29960 and ATTanz_1_3G30260 and ATTanz_1_3G46540 and ATTanz_1_4G14150 and AtCg00070 and AtCg00080 and AtCg00220 and AtCg00270 and AtCg00300 and AtCg00550 and AtCg00560 and AtCg00570 and AtCg00580 and AtCg00690 and AtCg00700) or (ATTanz_1_CG10360 and ATTanz_1_CG10430 and ATTanz_1_CG11160 and ATTanz_1_CG11450 and ATTanz_1_1G15490 and ATTanz_1_1G42390 and ATTanz_1_1G59910 and ATTanz_1_1G70640 and ATTanz_1_2G14190 and ATTanz_1_2G29960 and ATTanz_1_3G30260 and ATTanz_1_3G46540 and ATTanz_1_4G14150 and AtCg00070 and AtCg00080 and AtCg00220 and AtCg00270 and AtCg00300 and AtCg00550 and AtCg00560 and AtCg00570 and AtCg00580 and AtCg00690 and AtCg00700) or (ATTanz_1_CG10360 and ATTanz_1_CG10430 and ATTanz_1_CG11150 and ATTanz_1_CG11460 and ATTanz_1_1G15490 and ATTanz_1_1G42390 and ATTanz_1_1G59910 and ATTanz_1_1G70640 and ATTanz_1_2G14190 and ATTanz_1_2G29960 and ATTanz_1_3G30260 and ATTanz_1_3G46540 and ATTanz_1_4G14150 and AtCg00070 and AtCg00080 and AtCg00220 and AtCg00270 and AtCg00300 and AtCg00550 and AtCg00560 and AtCg00570 and AtCg00580 and AtCg00690 and AtCg00700) or (ATTanz_1_CG10300 and ATTanz_1_CG10590 and ATTanz_1_CG11250 and ATTanz_1_CG11260 and ATTanz_1_1G15490 and ATTanz_1_1G42390 and ATTanz_1_1G59910 and ATTanz_1_1G70640 and ATTanz_1_2G14190 and ATTanz_1_2G29960 and ATTanz_1_3G30260 and ATTanz_1_3G46540 and ATTanz_1_4G14150 and AtCg00070 and AtCg00080 and AtCg00220 and AtCg00270 and AtCg00300 and AtCg00550 and AtCg00560 and AtCg00570 and AtCg00580 and AtCg00690 and AtCg00700) or (ATTanz_1_CG10300 and ATTanz_1_CG10590 and ATTanz_1_CG11160 and ATTanz_1_CG11350 and ATTanz_1_1G15490 and ATTanz_1_1G42390 and ATTanz_1_1G59910 and ATTanz_1_1G70640 and ATTanz_1_2G14190 and ATTanz_1_2G29960 and ATTanz_1_3G30260 and ATTanz_1_3G46540 and ATTanz_1_4G14150 and AtCg00070 and AtCg00080 and AtCg00220 and AtCg00270 and AtCg00300 and AtCg00550 and AtCg00560 and AtCg00570 and AtCg00580 and AtCg00690 and AtCg00700) or (ATTanz_1_CG10300 and ATTanz_1_CG10590 and ATTanz_1_CG11150 and ATTanz_1_CG11360 and ATTanz_1_1G15490 and ATTanz_1_1G42390 and ATTanz_1_1G59910 and ATTanz_1_1G70640 and ATTanz_1_2G14190 and ATTanz_1_2G29960 and ATTanz_1_3G30260 and ATTanz_1_3G46540 and ATTanz_1_4G14150 and AtCg00070 and AtCg00080 and AtCg00220 and AtCg00270 and AtCg00300 and AtCg00550 and AtCg00560 and AtCg00570 and AtCg00580 and AtCg00690 and AtCg00700) or (ATTanz_1_CG10300 and ATTanz_1_CG10500 and ATTanz_1_CG11030 and ATTanz_1_CG11570 and ATTanz_1_1G15490 and ATTanz_1_1G42390 and ATTanz_1_1G59910 and ATTanz_1_1G70640 and ATTanz_1_2G14190 and ATTanz_1_2G29960 and ATTanz_1_3G30260 and ATTanz_1_3G46540 and ATTanz_1_4G14150 and AtCg00070 and AtCg00080 and AtCg00220 and AtCg00270 and AtCg00300 and AtCg00550 and AtCg00560 and AtCg00570 and AtCg00580 and AtCg00690 and AtCg00700) or (ATTanz_1_CG10190 and ATTanz_1_CG10500 and ATTanz_1_CG11350 and ATTanz_1_CG11360 and ATTanz_1_1G15490 and ATTanz_1_1G42390 and ATTanz_1_1G59910 and ATTanz_1_1G70640 and ATTanz_1_2G14190 and ATTanz_1_2G29960 and ATTanz_1_3G30260 and ATTanz_1_3G46540 and ATTanz_1_4G14150 and AtCg00070 and AtCg00080 and AtCg00220 and AtCg00270 and AtCg00300 and AtCg00550 and AtCg00560 and AtCg00570 and AtCg00580 and AtCg00690 and AtCg00700) or (ATTanz_1_CG10190 and ATTanz_1_CG10500 and ATTanz_1_CG11260 and ATTanz_1_CG11450 and ATTanz_1_1G15490 and ATTanz_1_1G42390 and ATTanz_1_1G59910 and ATTanz_1_1G70640 and